iATCC19606 (hzauzqy/Exogenous-Nutrients): Xylene degradation
Organism: an organism or community that the file does not name
9 reactions and 4 genes.

1. Toluate + Oxygen + NADH + H+ REVERSIBLE_RXN_SIGN cis-1,2-Dihydroxy-4-methylcyclohexa-3,5-diene-1-carboxylate + NAD+ Toluate + Oxygen + NADH + H+, EC 1.14.12.-
   NADH + Oxygen + H+ + Toluate → NAD+ + cis-1,2-Dihydroxy-4-methylcyclohexa-3,5-diene-1-carboxylate  (cytoplasm)
   Genes: COBRAProtein672 [PROKKA_03467] and COBRAProtein673 [PROKKA_03468] and COBRAProtein674 [PROKKA_03469]

2. cis-1,2-Dihydroxy-4-methylcyclohexa-3,5-diene-1-carboxylate:NAD+ oxidoreductase (decarboxylating), EC 1.3.1.67
   NAD+ + cis-1,2-Dihydroxy-4-methylcyclohexa-3,5-diene-1-carboxylate → NADH + CO2 + H+ + 4-Methylcatechol  (cytoplasm)
   Genes: COBRAProtein209 [PROKKA_03466]

3. cis-1,2-Dihydroxy-4-methylcyclohexa-3,5-diene-1-carboxylate:NADP+ oxidoreductase (decarboxylating), EC 1.3.1.67
   NADP+ + cis-1,2-Dihydroxy-4-methylcyclohexa-3,5-diene-1-carboxylate → NADPH + CO2 + H+ + 4-Methylcatechol  (cytoplasm)
   Genes: COBRAProtein209 [PROKKA_03466]

4. Toluate + Oxygen + NADPH + H+ REVERSIBLE_RXN_SIGN cis-1,2-Dihydroxy-4-methylcyclohexa-3,5-diene-1-carboxylate + NADP+ Toluate + Oxygen + NADPH + H+, EC 1.14.12.-
   NADPH + Oxygen + H+ + Toluate → NADP+ + cis-1,2-Dihydroxy-4-methylcyclohexa-3,5-diene-1-carboxylate  (cytoplasm)
   Genes: COBRAProtein672 [PROKKA_03467] and COBRAProtein673 [PROKKA_03468] and COBRAProtein674 [PROKKA_03469]

5. o-Toluate + Oxygen + NADH + H+ REVERSIBLE_RXN_SIGN 1,2-Dihydroxy-6-methylcyclohexa-3,5-dienecarboxylate + NAD+ o-Toluate + Oxygen + NADH + H+, EC 1.14.12.-
   NADH + Oxygen + H+ + o-Toluate ⇌ NAD+ + 1,2-Dihydroxy-6-methylcyclohexa-3,5-dienecarboxylate  (cytoplasm)
   Genes: COBRAProtein672 [PROKKA_03467] and COBRAProtein673 [PROKKA_03468] and COBRAProtein674 [PROKKA_03469]

6. 1,2-Dihydroxy-6-methylcyclohexa-3,5-dienecarboxylate:NAD+ oxidoreductase (decarboxylating), EC 1.3.1.68
   NAD+ + 1,2-Dihydroxy-6-methylcyclohexa-3,5-dienecarboxylate ⇌ NADH + CO2 + H+ + 2,3-Dihydroxytoluene  (cytoplasm)
   Genes: COBRAProtein209 [PROKKA_03466]

7. 1,6-dihydroxy-5-methylcyclohexa-2,4-dienecarboxylate:NAD+ oxidoreductase (decarboxylating), EC 1.3.1.-
   NAD+ + 1,6-Dihydroxy-5-methylcyclohexa-2,4-dienecarboxylate ⇌ NADH + CO2 + H+ + 2,3-Dihydroxytoluene  (cytoplasm)
   Genes: COBRAProtein209 [PROKKA_03466]

8. m-Methylbenzoate + NADH + Oxygen + H+ REVERSIBLE_RXN_SIGN 1,6-Dihydroxy-5-methylcyclohexa-2,4-dienecarboxylate + NAD+ m-Methylbenzoate + NADH + Oxygen + H+, EC 1.14.12.-
   NADH + Oxygen + H+ + m-Methylbenzoate ⇌ NAD+ + 1,6-Dihydroxy-5-methylcyclohexa-2,4-dienecarboxylate  (cytoplasm)
   Genes: COBRAProtein672 [PROKKA_03467] and COBRAProtein673 [PROKKA_03468] and COBRAProtein674 [PROKKA_03469]

9. Formic acid permease, EC 3.7.1.9
   Formate [cytoplasm] + H+ [cytoplasm] ⇌ External H+ [extracellular] + External Formate [extracellular]